Generated by homology with MetaCyc database (JunGeng/Microbiota-D3): L-arginine biosynthesis II (acetyl cycle)
Organism: Phocaeicola plebeius DSM 17135
3 reactions and 3 genes.

1. arginosuccinate synthetase;argininosuccinate synthase (ARGSUCCINSYN-RXN), EC 6.3.4.5
   ATP + L-aspartate + L-citrulline -> AMP + L-arginino-succinate + diphosphate + H+  (system)
   Genes: BACPLE_RS17430 [WP_007564380.1]
   Rhea 10932; KEGG R01954

2. argininosuccinate lyase;argininosuccinase (ARGSUCCINLYA-RXN), EC 4.3.2.1
   L-arginino-succinate <-> L-arginine + fumarate  (system)
   Genes: argH [WP_040312446.1]
   Rhea 24023; KEGG R01086

3. carbamoyl phosphate synthase;carbamoyl-phosphate synthetase;carbamoyl phosphate synthetase;glutamine-dependent carbamoyl-phosphate synthase;carbamoyl-phosphate synthase (glutamine-hydrolysing) (CARBPSYN-RXN), EC 6.3.5.5
   2 ATP + L-glutamine + hydrogencarbonate + H2O -> 2 ADP + carbamoyl phosphate + L-glutamate + 2 H+ + phosphate  (system)
   Genes: carB [WP_007559734.1] or carB [WP_007563805.1]
   Rhea 18634; KEGG R00575

Genes: BACPLE_RS17430, argH, carB